One subsystem of SRR9220014.asm1 (Gibbons-Lab/2021_microbiome_course_data), a genome-scale metabolic model of an organism or community that the file does not name: 13 reactions and 18 genes.
The model file names no subsystems; reactions are grouped by the subsystem or pathway that their identifiers have in BiGG, VMH, KEGG or MetaCyc, so a group may be only a fragment of its pathway.

1. L-arginine transport via ABC system, EC 3.6.3.21
   L-Arginine [extracellular space] + ATP [cytosol] + H2O [cytosol] => ADP [cytosol] + L-Arginine [cytosol] + H+ [cytosol] + Phosphate [cytosol]
   Genes: k141_419_2 or k141_629_57 or k141_629_58 or k141_928_83 or (k141_928_82 and k141_928_83) or (k141_629_57 and k141_928_81 and k141_928_83)

2. L-asparagine transport via ABC system
   L-Asparagine [extracellular space] + ATP [cytosol] + H2O [cytosol] => ADP [cytosol] + L-Asparagine [cytosol] + H+ [cytosol] + Phosphate [cytosol]
   Genes: k141_419_2 or k141_629_57 or k141_629_58 or k141_928_83

3. Glycine transport via ABC system
   ATP [cytosol] + Glycine [extracellular space] + H2O [cytosol] => ADP [cytosol] + Glycine [cytosol] + H+ [cytosol] + Phosphate [cytosol]
   Genes: k141_419_2 or k141_629_57 or k141_629_58 or k141_928_83

4. L-lysine transport via ABC system, EC 3.6.3.21
   ATP [cytosol] + H2O [cytosol] + L-Lysine [extracellular space] => ADP [cytosol] + H+ [cytosol] + L-Lysine [cytosol] + Phosphate [cytosol]
   Genes: k141_419_2 or k141_629_57 or k141_629_58 or k141_928_83

5. NAabc
   ATP [cytosol] + H2O [cytosol] + Sodium [extracellular space] => ADP [cytosol] + H+ [cytosol] + Sodium [cytosol] + Phosphate [cytosol]
   Genes: k141_705_103

6. NO3abc
   ATP [cytosol] + H2O [cytosol] + Nitrate [extracellular space] => ADP [cytosol] + H+ [cytosol] + Nitrate [cytosol] + Phosphate [cytosol]
   Genes: k141_2357_127 or k141_567_67

7. PHEabc
   ATP [cytosol] + H2O [cytosol] + L-Phenylalanine [extracellular space] => ADP [cytosol] + H+ [cytosol] + L-Phenylalanine [cytosol] + Phosphate [cytosol]
   Genes: k141_419_2 or k141_629_57 or k141_629_58 or k141_928_83

8. PPATabc
   ATP [cytosol] + H2O [cytosol] + Phosphonate [extracellular space] => ADP [cytosol] + H+ [cytosol] + Phosphate [cytosol] + Phosphonate [cytosol]
   Genes: k141_850_93 or k141_850_94

9. Raffinose transport via ABC system (import)
   ATP [cytosol] + H2O [cytosol] + Raffinose [extracellular space] => ADP [cytosol] + H+ [cytosol] + Phosphate [cytosol] + Raffinose [cytosol]
   Genes: k141_850_27 and k141_850_28 and k141_850_29

10. L-serine transport via ABC system
   ATP [cytosol] + H2O [cytosol] + L-Serine [extracellular space] => ADP [cytosol] + H+ [cytosol] + Phosphate [cytosol] + L-Serine [cytosol]
   Genes: k141_419_2 or k141_629_57 or k141_629_58 or k141_928_83

11. L-threonine transport via ABC system
   ATP [cytosol] + H2O [cytosol] + L-Threonine [extracellular space] => ADP [cytosol] + H+ [cytosol] + Phosphate [cytosol] + L-Threonine [cytosol]
   Genes: k141_419_2 or k141_629_57 or k141_629_58 or k141_928_83 or (k141_270_79 and k141_270_80 and k141_270_81 and k141_270_82)

12. TRPabc
   ATP [cytosol] + H2O [cytosol] + L-Tryptophan [extracellular space] => ADP [cytosol] + H+ [cytosol] + Phosphate [cytosol] + L-Tryptophan [cytosol]
   Genes: k141_419_2 or k141_629_57 or k141_629_58 or k141_928_83

13. TYRabc
   ATP [cytosol] + H2O [cytosol] + L-Tyrosine [extracellular space] => ADP [cytosol] + H+ [cytosol] + Phosphate [cytosol] + L-Tyrosine [cytosol]
   Genes: k141_419_2 or k141_629_57 or k141_629_58 or k141_928_83

Genes: k141_419_2, k141_629_57, k141_629_58, k141_928_83, k141_928_82, k141_928_81, k141_705_103, k141_2357_127, k141_567_67, k141_850_93, k141_850_94, k141_850_27, k141_850_28, k141_850_29, k141_270_79, k141_270_80, k141_270_81, k141_270_82

Subsystem: ATP-driven transport